One subsystem of HOP92 (SysBioChalmers/EnzymeConstrained_humanModels), a genome-scale metabolic model of Homo sapiens: 49 reactions and 25 genes.

1. HMR_1437, EC 2.3.3.10
   acetoacetyl-CoA + acetyl-CoA + H2O → CoA + H+ + HMG-CoA  (cytosol)
   Genes: HMGCS1
   Evidence: PMID 7913309, 11087424, 11108725, 1358203, 7893153

2. HMR_1451, EC 4.1.1.33
   (R)-5-diphosphomevalonate + ATP → ADP + CO2 + isopentenyl-pPP + Pi  (cytosol)
   Genes: MVD
   Evidence: PMID 8626466, 11108725, 12121718, 12520181, 12736493, 12913254, 14972328, 15467276, 17180682, 9375384

3. HMR_1457, EC 2.5.1.1, 2.5.1.10, 2.5.1.29
   dimethylallyl-PP + isopentenyl-pPP → geranyl-PP + PPi  (cytosol)
   Genes: GGPS1 or FDPS
   Evidence: PMID 10026212, 9741684, 16684881, 11108725, 12121718, 17180682, 7295734, 8119922, 8188698

4. HMR_1460, EC 2.5.1.1, 2.5.1.10, 2.5.1.29
   geranyl-PP + isopentenyl-pPP → farnesyl-PP + PPi  (cytosol)
   Genes: GGPS1 or FDPS
   Evidence: PMID 10026212, 9741684, 16684881, 11108725, 12121718, 17180682, 7295734, 8119922, 8188698

5. HMR_1531, EC 1.14.13.15
   H+ + NADH + O2 + provitamin D3 → 27alpha-hydroxy-7-dehydrocholesterol + H2O + NAD+  (cytosol)
   Genes: CYP27A1
   Evidence: PMID 11254748, 12581873

6. HMR_1570, EC 1.3.1.72
   H+ + NADPH + zymosterol → cholestenol + NADP+  (cytosol)
   Genes: DHCR24
   Evidence: PMID 12162789, 9291139, 9638657

7. HMR_1577, EC 4.1.3.4
   HMG-CoA → acetoacetate + acetyl-CoA  (mitochondria)
   Genes: HMGCL
   Evidence: PMID 8440722, 164460

8. HMR_1576, EC 6.2.1.16
   acetoacetate + ATP + CoA → acetoacetyl-CoA + AMP + PPi  (mitochondria)
   Genes: AACS
   Evidence: PMID 4073493

9. HMR_3105, EC 2.3.1.9
   acetoacetyl-CoA + CoA ⇌ 2 acetyl-CoA  (peroxisome)
   Genes: ACAT2
   Evidence: PMID 10064897, 10806397, 1121274, 11330060, 15733928, 1679347, 16927236, 17236799, 1735445, 1979337, 3194209, 6131897, 6378901, 7911016, 8241273

10. HMR_4630, EC 1.1.1.34
   2 H+ + HMG-CoA + 2 NADPH → (R)-mevalonate + CoA + 2 NADP+  (peroxisome)
   Genes: HMGCR
   Evidence: PMID 10698924, 11108725, 12454262, 3745272, 3883347

11. Mevalonate Kinase (ATP), EC 2.7.1.36
   (R)-mevalonate + ATP → ADP + H+ + (R)-5-phosphomevalonate  (peroxisome)
   Genes: MVK
   Evidence: PMID 11111079

12. Phosphomevalonate Kinase, EC 2.7.4.2
   ATP + (R)-5-phosphomevalonate → ADP + (R)-5-diphosphomevalonate  (peroxisome)
   Genes: PMVK
   Evidence: PMID 11111079

13. Diphosphomevalonate Decarboxylase, EC 4.1.1.33
   ATP + (R)-5-diphosphomevalonate → ADP + CO2 + isopentenyl-pPP + Pi  (peroxisome)
   Genes: MVD
   Evidence: PMID 8188698

14. Dimethylallyltranstransferase, EC 2.5.1.1
   isopentenyl-pPP + dimethylallyl-PP → PPi + geranyl-PP  (peroxisome)
   Genes: FDPS
   Evidence: PMID 8188698

15. Geranyltranstransferase, EC 2.5.1.10
   isopentenyl-pPP + geranyl-PP → PPi + farnesyl-PP  (peroxisome)
   Genes: FDPS
   Evidence: PMID 8188698

16. Isopentenyl-Diphosphate D-Isomerase, EC 5.3.3.2
   isopentenyl-pPP ⇌ dimethylallyl-PP  (peroxisome)
   Genes: IDI1
   Evidence: PMID 11111079

17. Hydroxymethylglutaryl Coenzyme A Lyase, EC 4.1.3.4
   HMG-CoA → acetyl-CoA + acetoacetate  (peroxisome)
   Genes: HMGCL
   Evidence: PMID 11111079

18. Squalene Synthase, EC 2.5.1.21
   H+ + NADPH + 2 farnesyl-PP → NADP+ + 2 PPi + squalene  (endoplasmic reticulum)
   Genes: FDFT1
   Evidence: PMID 1318747

19. Squalene Epoxidase, Endoplasmic Reticular (NADP), EC 1.14.99.7
   H+ + NADPH + O2 + squalene → H2O + NADP+ + squalene 2,3-oxide  (endoplasmic reticulum)
   Genes: SQLE
   Evidence: PMID 1964954

20. Lanosterol Synthase, EC 5.4.99.7
   squalene 2,3-oxide → lanosterol  (endoplasmic reticulum)
   Genes: LSS
   Evidence: PMID 17925399, 17925400, 18830876, 18830877

21. Lanosterol, NADPH:Oxygen Oxidoreductase (14-Methyl Cleaving), EC 1.14.13.70
   2 H+ + 3 NADPH + 3 O2 + lanosterol → formate + 4 H2O + 3 NADP+ + 4,4-dimethyl-5alpha-cholesta-8,14,24-trien-3beta-ol  (endoplasmic reticulum)
   Genes: CYP51A1
   Evidence: PMID 11969204, 7946524

22. C-14 Sterol Reductase, EC 1.3.1.70
   H+ + NADPH + 4,4-dimethyl-5alpha-cholesta-8,14,24-trien-3beta-ol → NADP+ + 14-demethyllanosterol  (endoplasmic reticulum)
   Genes: TM7SF2
   Evidence: PMID 16784888

23. C-4 Sterol Methyl Oxidase (4, 4-Dimethylzymosterol), EC 4.2.1.17
   3 H+ + 3 NADPH + 3 O2 + 14-demethyllanosterol → 4 H2O + 3 NADP+ + 4alpha-carboxy-4beta-methyl-5alpha-cholesta-8,24-dien-3beta-ol  (endoplasmic reticulum)
   Genes: MSMO1

24. C-3 Sterol Dehydrogenase (4-Methylzymosterol)
   NADP+ + 4alpha-carboxy-4beta-methyl-5alpha-cholesta-8,24-dien-3beta-ol → CO2 + H+ + NADPH + 3-keto-4-methylzymosterol  (endoplasmic reticulum)
   Genes: NSDHL
   Evidence: PMID 10710235, 14506130

25. C-4 Methyl Sterol Oxidase
   NADP+ + O2 + 3-keto-4-methylzymosterol → CO2 + H+ + NADPH + Zymosterol Intermediate 2  (endoplasmic reticulum)
   Genes: NSDHL

26. C-3 Sterol Keto Reductase (Zymosterol), EC 4.2.1.17
   H+ + NADPH + Zymosterol Intermediate 2 → NADP+ + zymosterol  (endoplasmic reticulum)
   Genes: HSD17B4
   Evidence: PMID 12829805

27. 3-Beta-Hydroxysteroid-Delta (8), Delta (7)-Isomerase, EC 5.3.3.5
   zymosterol → 5alpha-cholesta-7,24-dien-3beta-ol  (endoplasmic reticulum)
   Genes: EBP
   Evidence: PMID 10391219

28. Lathosterol Oxidase, EC 1.3.3.2
   H+ + NADPH + O2 + 5alpha-cholesta-7,24-dien-3beta-ol → 2 H2O + NADP+ + 7-dehydrodesmosterol  (endoplasmic reticulum)
   Genes: SC5D
   Evidence: PMID 10344195

29. 7-Dehydrocholesterol Reductase, EC 1.3.1.21
   H+ + NADPH + 7-dehydrodesmosterol → NADP+ + desmosterol  (endoplasmic reticulum)
   Genes: DHCR7
   Evidence: PMID 9465114

30. 24-Dehydrocholesterol Reductase [Precursor], EC 2.3.1.42
   FADH2 + desmosterol → cholesterol + FAD  (endoplasmic reticulum)
   Genes: DHCR24
   Evidence: PMID 17984220, 19520779, 19520780

31. Desmosterol Reductase
   H+ + NADPH + desmosterol → cholesterol + NADP+  (endoplasmic reticulum)
   Genes: DHCR24
   Evidence: PMID 17015489, 18216769, 6833883, 11229876

32. Lanosterol D24-Reductase, EC 1.3.1.72
   NADP+ + lathosterol ⇌ H+ + NADPH + 5alpha-cholesta-7,24-dien-3beta-ol  (endoplasmic reticulum)
   Genes: DHCR24
   Evidence: PMID 7946524

33. Delta24-Sterol Reductase, EC 1.3.1.72
   H+ + NADPH + zymosterol ⇌ NADP+ + cholestenol  (endoplasmic reticulum)
   Genes: DHCR24
   Evidence: PMID 12162789, 9291139, 9638657

34. 3-Beta-Hydroxysteroid-Delta (8), Delta (7)-Isomerase, EC 5.3.3.5
   cholestenol → lathosterol  (endoplasmic reticulum)
   Genes: EBP
   Evidence: PMID 10391219

35. Lathosterol Oxidase, EC 1.3.3.2
   H+ + NADPH + O2 + lathosterol → 2 H2O + NADP+ + provitamin D3  (endoplasmic reticulum)
   Genes: SC5D
   Evidence: PMID 10344195

36. 7-Dehydrocholesterol Reductase, EC 1.3.1.21
   H+ + NADPH + provitamin D3 → cholesterol + NADP+  (endoplasmic reticulum)
   Genes: DHCR7
   Evidence: PMID 15670717

37. 5Alpha-Cholest-7-En-3Beta-Ol Delta7-Delta8-Isomerase, EC 5.3.3.5
   lathosterol ⇌ cholestenol  (endoplasmic reticulum)
   Genes: EBP
   Evidence: PMID 12133002, 4475632, 5810070

38. C-4 Methyl Sterol Oxidase
   NAD+ + O2 + 3-keto-4-methylzymosterol → CO2 + H+ + NADH + Zymosterol Intermediate 2  (endoplasmic reticulum)
   Genes: MSMO1 or NSDHL

39. C-3 Sterol Dehydrogenase (4-Methylzymosterol), EC 5.3.3.1
   NAD+ + 4alpha-carboxy-4beta-methyl-5alpha-cholesta-8,24-dien-3beta-ol → CO2 + H+ + NADH + 3-keto-4-methylzymosterol  (endoplasmic reticulum)
   Genes: NSDHL
   Evidence: PMID 12829805

40. 4, 4-Dimethyl-5A-Cholesta-8, 24-Dien-3B-Ol:NADP+ D14-Oxidoreductase, EC 1.3.1.70
   NADP+ + 14-demethyllanosterol ⇌ H+ + NADPH + 4,4-dimethyl-5alpha-cholesta-8,14,24-trien-3beta-ol  (endoplasmic reticulum)
   Genes: TM7SF2
   Evidence: PMID 11969204, 7946524

41. Presqualene Diphosphate:Farnesyl-Diphosphate Farnesyltransferase, EC 2.5.1.21
   H+ + NADPH + presqualene-PP ⇌ NADP+ + PPi + squalene  (endoplasmic reticulum)
   Genes: FDFT1
   Evidence: PMID 10449533, 1527001, 7864626, 8509416

42. Farnesyl-Diphosphate:Farnesyl-Diphosphate Farnesyltransferase, EC 2.5.1.21
   2 farnesyl-PP ⇌ PPi + presqualene-PP  (endoplasmic reticulum)
   Genes: FDFT1
   Evidence: PMID 11108725, 1527001, 17180682, 7864626, 8509416

43. Delta14-Sterol Reductase, EC 1.3.1.70
   H+ + NADPH + 4,4-Dimethylcholesta-8(9),14-Dien-3Beta-Ol ⇌ 4,4-dimethyl-5alpha-cholesta-8-en-3-beta-ol + NADP+  (cytosol)
   Genes: TM7SF2
   Evidence: PMID 11111101

44. Hydrolysis of 1-Gamma-Linolenoyl-Cholesterol, Cholesterol-Ester (18:3, Delta 6, 9, 12), EC 3.1.1.13
   H2O + 1-Gamma-Linolenoyl-Cholesterol, Cholesterol-Ester (18:3, Delta 6, 9, 12) → cholesterol + gamma-linolenate + H+  (lysosome)
   Genes: LIPA
   Evidence: PMID 377822

45. Hydrolysis of 1-Linoleoyl-Cholesterol, Cholesterol-Ester (18:2, Delta 9, 12), EC 3.1.1.13
   H2O + 1-Linoleoyl-Cholesterol, Cholesterol-Ester (18:2, Delta 9, 12) → cholesterol + H+ + linoleate  (lysosome)
   Genes: LIPA
   Evidence: PMID 377822

46. Hydrolysis of 1-Vaccenoyl-Cholesterol, Cholesterol-Ester (18:1, Delta 11), EC 3.1.1.13
   H2O + 1-Vaccenoyl-Cholesterol, Cholesterol-Ester (18:1, Delta 11) → cholesterol + cis-vaccenic acid + H+  (lysosome)
   Genes: LIPA
   Evidence: PMID 377822

47. Hydrolysis of 1-Timnodnoyl-Cholesterol, Cholesterol-Ester (20:5, Delta 5, 8, 11, 14, 17), EC 3.1.1.13
   H2O + 1-Timnodnoyl-Cholesterol, Cholesterol-Ester (20:5, Delta 5,8,11,14,17) → cholesterol + EPA + H+  (lysosome)
   Genes: LIPA
   Evidence: PMID 377822

48. Hydrolysis of Cholesteryl Arachidonate, Cholesterol-Ester (20:4, Delta 5, 8, 11, 14), EC 3.1.1.13
   H2O + Cholesteryl Arachidonate, Cholesterol-Ester (20:4, Delta 5,8,11,14) → arachidonate + cholesterol + H+  (lysosome)
   Genes: LIPA
   Evidence: PMID 377822

49. Hydrolysis of Cholesteryl Docosahexanoate, Cholesterol-Ester (22:6, Delta 4, 7, 10, 13, 16, 19), EC 3.1.1.13
   H2O + Cholesteryl Docosahexanoate, Cholesterol-Ester (22:6, Delta 4,7,10,13,16,19) → cholesterol + DHA + H+  (lysosome)
   Genes: LIPA
   Evidence: PMID 377822

Subsystem: Cholesterol metabolism